One subsystem of Path2Models BMID000000142334, a genome-scale metabolic model of Shigella flexneri serotype X (strain 2002017): 4 reactions and 5 genes.
The model assigns no subsystems; reactions are grouped by the KEGG pathway of their KEGG reaction, so a group may be only a fragment of its pathway. Arrows are two-way because the pipeline did not curate directions.

- H(+) + NADH(2-) + trans-3-Chloroallyl aldehyde <=> 3-chloroprop-2-en-1-ol + NAD(+) in the intracellular. trans-3-Chloro-2-propene-1-ol:NAD+ oxidoreductase (EC 1.1.1.1), encoded by SFxv_1413 or SFxv_1955 or SFxv_3953.
- H(+) + NADH(2-) + cis-3-Chloroallyl aldehyde <=> cis-3-chloroprop-2-en-1-ol + NAD(+) in the intracellular. cis-3-chloro-2-propene-1-ol:NAD+ oxidoreductase (EC 1.1.1.1), encoded by SFxv_1413 or SFxv_1955 or SFxv_3953.
- 4 H(+) + 3 Cl(-) + glyoxylate + NAD(+) <=> H(+) + NADH(2-) + trichloroethene + H2O + dioxygen in the intracellular. toluene dioxygenase (EC 1.14.12.11), encoded by SFxv_2843 or SFxv_2845.
- 5 H(+) + 2 formate + 3 Cl(-) + NAD(+) <=> H(+) + NADH(2-) + trichloroethene + 2 H2O + dioxygen in the intracellular. toluene dioxygenase (EC 1.14.12.11), encoded by SFxv_2843 or SFxv_2845.

Genes: SFxv_1413, SFxv_1955, SFxv_3953, SFxv_2843, SFxv_2845

Subsystem: Chloroalkane and chloroalkene degradation